AGORA2 Escherichia coli P0304816 9: Phenylalanine metabolism
Organism: Escherichia coli P0304816 9
27 reactions and 29 genes.

reaction | equation | compartment | EC | gene rule | PMID
3-hydroxycinnamate hydroxylase | 3-hydroxycinnamic acid + H+ + NADH + O2 => 2,3-dihydroxicinnamic acid + H2O + NAD+ | cytosol | 1.14.13.- | ECP03048169_RS01910 | -
3-(3-hydroxy-phenyl)propionate hydroxylase | 3-(3-hydroxy-phenyl)propionate + H+ + NADH + O2 => 3-(2,3-Dihydroxyphenyl)propanoate + H2O + NAD+ | cytosol | 1.14.13.- | ECP03048169_RS01910 | -
Cinnamate dioxygenase | trans-Cinnamate + H+ + NADH + O2 => cis-3-(3-carboxyethenyl)-3,5-cyclohexadiene-1,2-diol + NAD+ | cytosol | 1.14.12.19, 1.14.12.- | ECP03048169_RS13760 or ECP03048169_RS13765 | -
2,3-dihydroxycinnamate dehydrogenase | cis-3-(3-carboxyethenyl)-3,5-cyclohexadiene-1,2-diol + NAD+ => 2,3-dihydroxicinnamic acid + H+ + NADH | cytosol | 1.3.1.87 | ECP03048169_RS13775 | -
3-deoxy-D-arabino-heptulosonate 7-phosphate synthetase | D-Erythrose 4-phosphate + H2O + Phosphoenolpyruvate => 2-Dehydro-3-deoxy-D-arabino-heptonate 7-phosphate + phosphate | cytosol | 4.1.2.15 | unknown genes and (ECP03048169_RS04450 or ECP03048169_RS14105 or ECP03048169_RS09615) | -
3-dehydroquinate synthase | 2-Dehydro-3-deoxy-D-arabino-heptonate 7-phosphate => 3-Dehydroquinate + phosphate | cytosol | 4.2.3.4 | ECP03048169_RS18360 | -
3-dehydroquinate dehydratase, irreversible | 3-Dehydroquinate => 3-Dehydroshikimate + H2O | cytosol | 4.2.1.10 | ECP03048169_RS09550 | -
shikimate dehydrogenase | 3-Dehydroshikimate + H+ + NADPH <=> NADP+ + Shikimate | cytosol | 1.1.1.25 | ECP03048169_RS15600 or ECP03048169_RS09545 | -
shikimate kinase | ATP + Shikimate => ADP + H+ + Shikimate 5-phosphate | cytosol | 2.7.1.71 | 1116185.3.3597_1.peg | -
3-phosphoshikimate 1-carboxyvinyltransferase | Phosphoenolpyruvate + Shikimate 5-phosphate <=> 5-O-(1-Carboxyvinyl)-3-phosphoshikimate + phosphate | cytosol | 2.5.1.19 | 1116185.3.1039_6.peg | -
chorismate synthase | 5-O-(1-Carboxyvinyl)-3-phosphoshikimate => chorismate + phosphate | cytosol | 4.2.3.5 | 1116185.3.2502_9.peg | -
chorismate mutase | chorismate => Prephenate | cytosol | 5.4.99.5 | 1116185.3.2751_10_13.peg or 1116185.3.2752_10_23.peg or 1116185.3.500_10.peg | -
L-arogenate:2-oxoglutarate aminotransferase | L-Arogenate + Oxaloacetate <=> L-aspartate + Prephenate | cytosol | 2.6.1.57 | 1116185.3.1059_21.peg or 1116185.3.2200_20.peg or 1116185.3.4363_16.peg or 1116185.3.4730_21.peg | -
prephenate dehydratase | H+ + Prephenate => CO2 + H2O + keto-phenylpyruvate | cytosol | 4.2.1.51 | 1116185.3.2751_10_13.peg | -
Phenylalanine Transaminase | 2-Oxoglutarate + L-phenylalanine <=> L-glutamate + keto-phenylpyruvate | cytosol | 2.6.1.1, 2.6.1.42, 2.6.1.5, 2.6.1.57, 2.6.1.58, 2.6.1.9 | 1116185.3.1059_21.peg or 1116185.3.2200_20.peg or 1116185.3.4363_16.peg or 1116185.3.4730_21.peg | -
Phenylpyruvate:Oxygen Oxidoreductase (Hydroxylating, Decarboxylating) | O2 + keto-phenylpyruvate => 2-Hydroxyphenylacetate + CO2 | cytosol | 1.13.11.27 | ECP03048169_RS23050 | -
2-hydroxy-6-ketonona-2,4-dienedioic acid hydrolase | H2O + 2-Hydroxy-6-oxonona-2,4-diene-1,9-dioate => H+ + 2-Oxopent-4-enoate + Succinate | cytosol | 3.7.1.- | ECP03048169_RS01920 | -
2-oxopent-4-enoate hydratase | H2O + 2-Oxopent-4-enoate => 4-Hydroxy-2-oxopentanoate | cytosol | 4.2.1.80 | ECP03048169_RS01925 | -
4-hydroxy-2-oxopentanoate aldolase | 4-Hydroxy-2-oxopentanoate => Acetaldehyde + Pyruvate | cytosol | 4.1.3.39 | ECP03048169_RS01935 | -
2-hydroxy-6-ketononotrienedioate hydrolase | H2O + 2-hydroxy-6-ketononatrienedioate => Fumarate + H+ + 2-Oxopent-4-enoate | cytosol | 3.7.1.14 | ECP03048169_RS01920 | -
Melilotate 3-monooxygenase | H+ + Melilotate + NADH + O2 => 3-(2,3-Dihydroxyphenyl)propanoate + H2O + NAD+ | cytosol | 1.14.13.4 | ECP03048169_RS01910 | -
Phenylpropanoate Dioxygenase | H+ + NADH + O2 + Phenylpropanoate => cis-3-(3-carboxyethyl)-3,5-cyclohexadiene-1,2-diol + NAD+ | cytosol | 1.14.12.19 | ECP03048169_RS13760 or ECP03048169_RS13765 or (ECP03048169_RS13780 and ECP03048169_RS13770) | -
2,3-dihydroxyphenylpropionate dehydrogenase | cis-3-(3-carboxyethyl)-3,5-cyclohexadiene-1,2-diol + NAD+ => 3-(2,3-Dihydroxyphenyl)propanoate + H+ + NADH | cytosol | 1.3.1.87 | ECP03048169_RS13775 | -
Phenylacetaldehyde:NAD+ Oxidoreductase Phenylalanine Metabolism Styrene Degradation | H2O + NAD+ + phenylacetaldehyde => 2 H+ + NADH + phenylacetate | cytosol | 1.2.1.5 | ECP03048169_RS08375 | -
Phenylacetate Coenzyme A Ligase | ATP + CoA + phenylacetate => AMP + phenylacetyl-CoA(4-) + Diphosphate | cytosol | 6.2.1.30 | ECP03048169_RS08440 | -
predicted multicomponent oxygenase/reductase subunit for phenylacetic acid degradation | H2O + O2 + phenylacetyl-CoA(4-) => cis-dihydrodiol derivative of phenylacetyl-CoA | cytosol | 1.14.13.149 | - | -
Beta-ketoadipyl-CoA thiolase | CoA + cis-dihydrodiol derivative of phenylacetyl-CoA + H2O => Acetyl-CoA + 3-hydroxyadipyl-CoA | cytosol | 2.3.1.16 | - | -